Generated from BioCyc Pathway/Genome Database (SystemsBioinformatics/pub-data): oleate biosynthesis IV (anaerobic)
Organism: Pseudomonas putida KT2440
14 reactions and 10 genes.

1. (3R)-3-Hydroxybutanoyl-[acyl-carrier-protein] hydro-lyase, EC 2.3.1.85, 2.3.1.86, 4.2.1.59
   a (3R)-3-hydroxydodecanoyl-[acp] => a (2E)-dodec-2-enoyl-[acp] + H2O  (CCO-CYTOSOL)
   Genes: (PP_4174) or (PP_1602)
   Note: BIOCYC: RXN-9533

2. RXN-16614, EC 5.3.3.14
   a (2E)-dodec-2-enoyl-[acp] => a (3Z)-dodec-3-enoyl-[acp]  (CCO-CYTOSOL)
   Genes: PP_4174
   Note: BIOCYC: RXN-16614

3. RXN-16615, EC 2.3.1.41, 2.3.1.179
   a (3Z)-dodec-3-enoyl-[acp] + a malonyl-[acp] + H+ => a (5Z)-3-oxo-tetradec-5-enoyl-[acp] + CO2 + a soluble [acyl-carrier protein]  (CCO-CYTOSOL)
   Genes: (PP_1916) or (PP_3303) or (PP_4175)
   Note: BIOCYC: RXN-16615

4. RXN-16616, EC 1.1.1.100
   a (5Z)-3-oxo-tetradec-5-enoyl-[acp] + NADPH + H+ => a (3R,5Z)-3-hydroxy-tetradec-5-enoyl-[acp] + NADP+  (CCO-CYTOSOL)
   Genes: (PP_0581) or (PP_2175) or (PP_2503) or (PP_2783) or (PP_1914)
   Note: BIOCYC: RXN-16616

5. RXN-16619, EC 4.2.1.59
   a (3R,5Z)-3-hydroxy-tetradec-5-enoyl-[acp] => a (2E,5Z)-tetradeca-2,5-dienoyl-[acp] + H2O  (CCO-CYTOSOL)
   Genes: (PP_1602) or (PP_4174)
   Note: BIOCYC: RXN-16619

6. RXN-16620, EC 1.3.1.9
   a (2E,5Z)-tetradeca-2,5-dienoyl-[acp] + NADH + H+ => a (5Z)-tetradec-5-enoyl-[acp] + NAD+  (CCO-CYTOSOL)
   Note: BIOCYC: RXN-16620

7. RXN-16621, EC 2.3.1.41, 2.3.1.179
   a (5Z)-tetradec-5-enoyl-[acp] + a malonyl-[acp] + H+ => a (7Z)-3-oxo-hexadec-7-enoyl-[acp] + CO2 + a soluble [acyl-carrier protein]  (CCO-CYTOSOL)
   Genes: (PP_1916) or (PP_3303) or (PP_4175)
   Note: BIOCYC: RXN-16621

8. RXN-16622, EC 1.1.1.100
   a (7Z)-3-oxo-hexadec-7-enoyl-[acp] + NADPH + H+ => a (3R,7Z)-3-hydroxy-hexadec-7-enoyl-[acp] + NADP+  (CCO-CYTOSOL)
   Genes: (PP_0581) or (PP_2175) or (PP_2503) or (PP_2783) or (PP_1914)
   Note: BIOCYC: RXN-16622

9. RXN-16623, EC 4.2.1.59
   a (3R,7Z)-3-hydroxy-hexadec-7-enoyl-[acp] => a (2E,7Z)-hexadeca-2,7-dienoyl-[acp] + H2O  (CCO-CYTOSOL)
   Genes: (PP_1602) or (PP_4174)
   Note: BIOCYC: RXN-16623

10. RXN-16624, EC 1.3.1.9
   a (2E,7Z)-hexadeca-2,7-dienoyl-[acp] + NADH + H+ => a (7Z)-hexadec-7-enoyl-[acp] + NAD+  (CCO-CYTOSOL)
   Note: BIOCYC: RXN-16624

11. RXN-16625, EC 2.3.1.41, 2.3.1.179
   a (7Z)-hexadec-7-enoyl-[acp] + a malonyl-[acp] + H+ => a (9Z)-3-oxo-octadec-9-enoyl-[acp] + CO2 + a soluble [acyl-carrier protein]  (CCO-CYTOSOL)
   Genes: (PP_1916) or (PP_3303) or (PP_4175)
   Note: BIOCYC: RXN-16625

12. RXN-16626, EC 1.1.1.100
   a (9Z)-3-oxo-octadec-9-enoyl-[acp] + NADPH + H+ => a (3R,9Z)-3-hydroxy-octadec-9-enoyl-[acp] + NADP+  (CCO-CYTOSOL)
   Genes: (PP_0581) or (PP_2175) or (PP_2503) or (PP_2783) or (PP_1914)
   Note: BIOCYC: RXN-16626

13. RXN-16627, EC 4.2.1.59
   a (3R,9Z)-3-hydroxy-octadec-9-enoyl-[acp] => a (2E,9Z)-octadeca-2,9-dienoyl-[acp] + H2O  (CCO-CYTOSOL)
   Genes: (PP_1602) or (PP_4174)
   Note: BIOCYC: RXN-16627

14. RXN-16628, EC 1.3.1.9
   a (2E,9Z)-octadeca-2,9-dienoyl-[acp] + NADH + H+ => an oleoyl-[acp] + NAD+  (CCO-CYTOSOL)
   Note: BIOCYC: RXN-16628

Genes: PP_1916, PP_3303, PP_4175, PP_4174, PP_1602, PP_0581, PP_2175, PP_2503, PP_2783, PP_1914